Pantothenate and CoA biosynthesis in Lactiplantibacillus plantarum
Subsystem of Lactobacillus plantarum strain Lp1610 (Tjmoutinho/Lactobacillus), a genome-scale metabolic model of Lactiplantibacillus plantarum. It holds 11 reactions and 8 genes.
The model file names no subsystems; reactions are grouped by the subsystem or pathway that their identifiers have in BiGG, VMH, KEGG or MetaCyc, so a group may be only a fragment of its pathway.

1. ATP:pantothenate 4'-phosphotransferase, EC 2.7.1.33
   ATP + PAN <=> ADP + H+ + 4-phosphopantothenate  (cytosol)
   Genes: 1590_._180_._peg_._2495 or 1590_._180_._peg_._2495

2. (R)-4'-Phosphopantothenate:L-cysteine ligase, EC 6.3.2.5
   CTP + L-Cysteine + 4-phosphopantothenate => PPi + CMP + 2 H+ + (R)-4'-Phosphopantothenoyl-L-cysteine  (cytosol)
   Genes: 1590_._180_._peg_._147

3. ATP:pantothenate 4'-phosphotransferase, EC 2.7.1.33
   ATP + N-Pantothenoylcysteine <=> ADP + H+ + (R)-4'-Phosphopantothenoyl-L-cysteine  (cytosol)
   Genes: 1590_._180_._peg_._2495

4. N-[(R)-4'-Phosphopantothenoyl]-L-cysteine carboxy-lyase, EC 4.1.1.36
   H+ + (R)-4'-Phosphopantothenoyl-L-cysteine => CO2 + Phosphopantetheine  (cytosol)
   Genes: 1590_._180_._peg_._147 and 1590_._180_._peg_._147

5. ATP:pantetheine-4'-phosphate adenylyltransferase, EC 2.7.7.3
   ATP + Phosphopantetheine <=> PPi + Dephospho-CoA  (cytosol)
   Genes: 1590_._180_._peg_._601

6. ATP:dephospho-CoA 3'-phosphotransferase, EC 2.7.1.24
   ATP + Dephospho-CoA => ADP + CoA + H+  (cytosol)
   Genes: 1590_._180_._peg_._53

7. ATP:pantothenate 4'-phosphotransferase, EC 2.7.1.33, 2.7.1.34
   ATP + Pantetheine <=> ADP + H+ + Phosphopantetheine  (cytosol)
   Genes: 1590_._180_._peg_._2495

8. (R)-4'-Phosphopantothenate:L-cysteine ligase, EC 6.3.2.5, 6.3.2.51
   ATP + L-Cysteine + 4-phosphopantothenate => PPi + AMP + 2 H+ + (R)-4'-Phosphopantothenoyl-L-cysteine  (cytosol)
   Genes: 1590_._180_._peg_._147

9. (R)-Pantoate:NADP+ 2-oxidoreductase, EC 1.1.1.169
   NADP + Pantoate <=> NADPH + H+ + 2-Dehydropantoate  (cytosol)
   Genes: (1590_._180_._peg_._1379 or 1590_._180_._peg_._2674 or 1590_._180_._peg_._810) or (1590_._180_._peg_._1379 or 1590_._180_._peg_._2674 or 1590_._180_._peg_._810)

10. 5,10-Methylenetetrahydrofolate:3-methyl-2-oxobutanoate hydroxymethyltransferase, EC 2.1.2.11
   H2O + 3-Methyl-2-oxobutanoate + 5-10-Methylenetetrahydrofolate <=> Tetrahydrofolate + 2-Dehydropantoate  (cytosol)
   Genes: 1590_._180_._peg_._2614

11. CoA:apo-[acyl-carrier-protein] pantetheinephosphotransferase, EC 2.7.8.-, 2.7.8.7
   CoA + apo-ACP => Adenosine 3-5-bisphosphate + ACP  (cytosol)